Organism: Homo sapiens
Category: Metabolic

## Description
A triglyceride (TG, triacylglycerol, TAG, or triacylglyceride) is an ester derived from glycerol and three fatty acids. Triglycerides are the main constituents of body fat in humans and other animals, as well as vegetable fat. They are also present in the blood to enable the bidirectional transference of adipose fat and blood glucose from the liver, and are a major component of human skin oils. (Wikipedia) De novo biosynthesis of triglycerides is also known as the phosphatidic acid pathway, and it is mainly associated with the liver and adipose tissue. All membrane-localized enzymes are coloured dark green in the image. First, dihydroxyacetone phosphate (or glycerone phosphate) from glycolysis is used by the cytosolic enzyme glycerol-3-phosphate dehydrogenase [NAD(+)] to synthesize sn-glycerol 3-phosphate. Second, the mitochondrial outer membrane enzyme glycerol-3-phosphate acyltransferase esterifies an acyl-group to the sn-1 position of sn-glycerol 3-phosphate to form 1-acyl-sn-glycerol 3-phosphate (lysophosphatidic acid or LPA). The next three steps are localized to the endoplasmic reticulum membrane. The enzyme 1-acyl-sn-glycerol-3-phosphate acyltransferase converts LPA into phosphatidic acid (1,2-diacyl-sn-glycerol 3-phosphate) by esterifying an acyl-group to the sn-2 position of the glycerol backbone. Next, magnesium-dependent phosphatidate phosphatase catalyzes the conversion of phosphatidic acid into diacylglycerol. Last, the enzyme diacylglycerol O-acyltransferase synthesizes triacylglycerol from diacylglycerol and a fatty acyl-CoA.

## Proteins
Glycerol-3-phosphate acyltransferase 1, mitochondrial (GPAM, Q9HCL2); Glycerol-3-phosphate dehydrogenase [NAD(+)], cytoplasmic (GPD1, P21695); 1-acyl-sn-glycerol-3-phosphate acyltransferase alpha (AGPAT1, Q99943); Diacylglycerol O-acyltransferase 1 (DGAT1, O75907); Phosphatidate phosphatase LPIN1 (LPIN1, Q14693)

## Metabolites
Coenzyme A; DG(i-22:0/12:0/0:0); Dihydroxyacetone phosphate; Eicosanoyl-CoA; Glycerol 3-phosphate; Hydrogen Ion; Isodocosanoyl-CoA; LPA(i-22:0/0:0); Lauroyl-CoA; NAD; NADH; PA(i-22:0/12:0); Phosphate; TG(i-22:0/12:0/20:0); Water

## Steps
1. NADH + Dihydroxyacetone phosphate + Hydrogen Ion => NAD + Glycerol 3-phosphate; catalyst: Glycerol-3-phosphate dehydrogenase [NAD(+)], cytoplasmic (GPD1)
2. Isodocosanoyl-CoA + Glycerol 3-phosphate => Coenzyme A + LPA(i-22:0/0:0); catalyst: Glycerol-3-phosphate acyltransferase 1, mitochondrial (GPAM)
3. LPA(i-22:0/0:0) + Lauroyl-CoA => Coenzyme A + PA(i-22:0/12:0); catalyst: 1-acyl-sn-glycerol-3-phosphate acyltransferase alpha (AGPAT1)
4. Water + PA(i-22:0/12:0) => DG(i-22:0/12:0/0:0) + Phosphate; catalyst: Phosphatidate phosphatase LPIN1 (LPIN1)
5. Eicosanoyl-CoA + DG(i-22:0/12:0/0:0) => Coenzyme A + TG(i-22:0/12:0/20:0); catalyst: Diacylglycerol O-acyltransferase 1 (DGAT1)

## Linked pathways
Glycolysis via Dihydroxyacetone phosphate

## References
PMID 18238778, PMID 21873652, PMID 16214399, PMID 8944226, PMID 24549054, PMID 7772607, PMID 14702039, PMID 17974005

Pathway: De Novo Triacylglycerol Biosynthesis TG(i-22:0/12:0/20:0) (SMP0041617, PW042521)